SRR9205826.asm1 (Gibbons-Lab/2021_microbiome_course_data): Nucleotides and nucleic acids
Organism: an organism or community that the file does not name
4 reactions and 3 genes.
The model file names no subsystems; reactions are grouped by the subsystem or pathway that their identifiers have in BiGG, VMH, KEGG or MetaCyc, so a group may be only a fragment of its pathway.

- Guanosine 3 phosphate + H2O ⇌ Guanosine + Phosphate in the cytosol. 3  nucleotidase  guanosine 3  phosphate (EC 3.1.3.6), encoded by k141_8_33.
- ATP + Deoxycytidine → ADP + DCMP + H+ in the cytosol. Deoxycytidine kinase (EC 2.7.1.145, 2.7.1.213, 2.7.1.74), encoded by k141_10_56.
- ATP + N2-Formyl-N1-(5-phospho-D-ribosyl)glycinamide + L-Glutamine + H2O → ADP + 2-(Formamido)-N1-(5-phospho-D-ribosyl)acetamidine + L-Glutamate + 2 H+ + Phosphate in the cytosol. Phosphoribosylformylglycinamidine synthase (EC 6.3.5.3), encoded by k141_107_13.
- 2 H2O + O2 + Urate → Allantoin + CO2 + Hydrogen peroxide in the cytosol. Uricase (EC 1.7.3.3), no gene assigned.

Genes: k141_8_33, k141_10_56, k141_107_13